One subsystem of bin25_IDBA_re-assembly_contigs.fa_assembly.RAST.mdl (vicru93/Community-scale-metabolic-modelling-in-AD), a genome-scale metabolic model of an organism or community that the file does not name: 15 reactions and 18 genes.
The model file names no subsystems; reactions are grouped by the subsystem or pathway that their identifiers have in BiGG, VMH, KEGG or MetaCyc, so a group may be only a fragment of its pathway.

reaction | equation | compartment | EC | gene rule | PMID
Transport of succinate, extracellular | Succinate [extracellular space] + H+ [extracellular space] <=> Succinate [cytosol] + H+ [cytosol] | several | 2.A.56.-.- | bin25_IDBA_re-assembly_contigs.fa_assembly.RAST.CDS.1508_mRNA and bin25_IDBA_re-assembly_contigs.fa_assembly.RAST.CDS.1508 | -
Na+/Proline-L symporter | L-Proline [extracellular space] + Na+ [extracellular space] <=> L-Proline [cytosol] + Na+ [cytosol] | several | - | bin25_IDBA_re-assembly_contigs.fa_assembly.RAST.CDS.1235 | -
Transport of thymidine, extracellular | H+ [extracellular space] + Thymidine [extracellular space] <=> H+ [cytosol] + Thymidine [cytosol] | several | - | bin25_IDBA_re-assembly_contigs.fa_assembly.RAST.CDS.1925_mRNA and bin25_IDBA_re-assembly_contigs.fa_assembly.RAST.CDS.1925 | -
potassium irreversible transport via proton symporter | H+ [extracellular space] + K+ [extracellular space] <=> H+ [cytosol] + K+ [cytosol] | several | 2.A.37.-.- | (bin25_IDBA_re-assembly_contigs.fa_assembly.RAST.CDS.998 and bin25_IDBA_re-assembly_contigs.fa_assembly.RAST.CDS.998_mRNA) or (bin25_IDBA_re-assembly_contigs.fa_assembly.RAST.CDS.2332 and bin25_IDBA_re-assembly_contigs.fa_assembly.RAST.CDS.2332_mRNA) | -
Transport of deoxyadenosine, extracellular | H+ [extracellular space] + Deoxyadenosine [extracellular space] <=> H+ [cytosol] + Deoxyadenosine [cytosol] | several | - | (bin25_IDBA_re-assembly_contigs.fa_assembly.RAST.CDS.1925_mRNA and bin25_IDBA_re-assembly_contigs.fa_assembly.RAST.CDS.1925) or (bin25_IDBA_re-assembly_contigs.fa_assembly.RAST.CDS.1925_mRNA and bin25_IDBA_re-assembly_contigs.fa_assembly.RAST.CDS.1925) | -
Transport of deoxycytidine, extracellular | H+ [extracellular space] + Deoxycytidine [extracellular space] <=> H+ [cytosol] + Deoxycytidine [cytosol] | several | - | bin25_IDBA_re-assembly_contigs.fa_assembly.RAST.CDS.1925_mRNA and bin25_IDBA_re-assembly_contigs.fa_assembly.RAST.CDS.1925 | -
Aspartate-H+ symport | L-Aspartate [extracellular space] + H+ [extracellular space] <=> L-Aspartate [cytosol] + H+ [cytosol] | several | - | bin25_IDBA_re-assembly_contigs.fa_assembly.RAST.CDS.1548_mRNA and bin25_IDBA_re-assembly_contigs.fa_assembly.RAST.CDS.1548 | -
phosphate transport in/out via three Na+ symporter | Phosphate [extracellular space] + 3 Na+ [extracellular space] => Phosphate [cytosol] + 3 Na+ [cytosol] | several | 2.A.58.-.- | bin25_IDBA_re-assembly_contigs.fa_assembly.RAST.CDS.2238 and bin25_IDBA_re-assembly_contigs.fa_assembly.RAST.CDS.2238_mRNA | -
Cob(1)alamin transport via ABC system (periplasm) | H2O [cytosol] + ATP [cytosol] + Cbl [extracellular space] => ADP [cytosol] + Phosphate [cytosol] + H+ [cytosol] + Cbl [cytosol] | several | 3.6.3.33 | bin25_IDBA_re-assembly_contigs.fa_assembly.RAST.CDS.2302 and bin25_IDBA_re-assembly_contigs.fa_assembly.RAST.CDS.2096 and bin25_IDBA_re-assembly_contigs.fa_assembly.RAST.CDS.2302_mRNA and bin25_IDBA_re-assembly_contigs.fa_assembly.RAST.CDS.2095_mRNA and bin25_IDBA_re-assembly_contigs.fa_assembly.RAST.CDS.2095 | -
deoxyinosine transport in via proton symport (periplasm) | H+ [extracellular space] + Deoxyinosine [extracellular space] <=> H+ [cytosol] + Deoxyinosine [cytosol] | several | - | bin25_IDBA_re-assembly_contigs.fa_assembly.RAST.CDS.1925_mRNA and bin25_IDBA_re-assembly_contigs.fa_assembly.RAST.CDS.1925 | -
deoxyguanosine transport in via proton symport (periplasm) | H+ [extracellular space] + Deoxyguanosine [extracellular space] <=> H+ [cytosol] + Deoxyguanosine [cytosol] | several | - | bin25_IDBA_re-assembly_contigs.fa_assembly.RAST.CDS.1925_mRNA and bin25_IDBA_re-assembly_contigs.fa_assembly.RAST.CDS.1925 | -
pyruvate reversible transport via proton symport | Pyruvate [extracellular space] + H+ [extracellular space] <=> Pyruvate [cytosol] + H+ [cytosol] | several | - | - | -
O2 transport via diffusion | O2 [extracellular space] => O2 [cytosol] | several | - | - | -
Methanol diffusion | Methanol [extracellular space] <=> Methanol [cytosol] | several | - | - | -
Thiamine transporter | H+ [extracellular space] + Thiamin [extracellular space] => H+ [cytosol] + Thiamin [cytosol] | several | - | - | -

Genes: bin25_IDBA_re-assembly_contigs.fa_assembly.RAST.CDS.1508_mRNA, bin25_IDBA_re-assembly_contigs.fa_assembly.RAST.CDS.1508, bin25_IDBA_re-assembly_contigs.fa_assembly.RAST.CDS.1235, bin25_IDBA_re-assembly_contigs.fa_assembly.RAST.CDS.1925_mRNA, bin25_IDBA_re-assembly_contigs.fa_assembly.RAST.CDS.1925, bin25_IDBA_re-assembly_contigs.fa_assembly.RAST.CDS.998, bin25_IDBA_re-assembly_contigs.fa_assembly.RAST.CDS.998_mRNA, bin25_IDBA_re-assembly_contigs.fa_assembly.RAST.CDS.2332, bin25_IDBA_re-assembly_contigs.fa_assembly.RAST.CDS.2332_mRNA, bin25_IDBA_re-assembly_contigs.fa_assembly.RAST.CDS.1548_mRNA, bin25_IDBA_re-assembly_contigs.fa_assembly.RAST.CDS.1548, bin25_IDBA_re-assembly_contigs.fa_assembly.RAST.CDS.2238, bin25_IDBA_re-assembly_contigs.fa_assembly.RAST.CDS.2238_mRNA, bin25_IDBA_re-assembly_contigs.fa_assembly.RAST.CDS.2302, bin25_IDBA_re-assembly_contigs.fa_assembly.RAST.CDS.2096, bin25_IDBA_re-assembly_contigs.fa_assembly.RAST.CDS.2302_mRNA, bin25_IDBA_re-assembly_contigs.fa_assembly.RAST.CDS.2095_mRNA, bin25_IDBA_re-assembly_contigs.fa_assembly.RAST.CDS.2095

Subsystem: Transport, extracellular